Fatty acid elongation (odd-chain) in Homo sapiens
Subsystem of ecModel (SysBioChalmers/EnzymeConstrained_humanModels), a genome-scale metabolic model of Homo sapiens. It holds 52 reactions and 15 genes.

- H+ + heptadecanoyl-CoA + malonyl-CoA -> pmet_HMR_2259 in the cytosol. (arm), encoded by ELOVL5 or ELOVL1 or ELOVL4 or ELOVL3 or ELOVL7 or ELOVL6 or ELOVL2.
- 0.00010288 prot_Q9NYP7 [extracellular] + pmet_HMR_2259 [cytosol] -> 3-oxononadecanoyl-CoA [cytosol] + CO2 [cytosol] + CoA [cytosol]. (No1), encoded by ELOVL5.
- 3-oxononadecanoyl-CoA [cytosol] + H+ [cytosol] + NADPH [cytosol] + 4.7893e-05 prot_Q53GQ0 [extracellular] -> 3-hydroxynonadecanoyl-CoA [cytosol] + NADP+ [cytosol]. (No1), encoded by HSD17B12.
- 3-hydroxynonadecanoyl-CoA -> pmet_HMR_2261 in the cytosol. (arm), encoded by HACD3 or HIGD2A or HACD1 or HACD4 or HACD2.
- 6.6138e-11 prot_Q9P035 [extracellular] + pmet_HMR_2261 [cytosol] -> (2E)-nonadecenoyl-CoA [cytosol] + H2O [cytosol]. (No1), encoded by HACD3.
- (2E)-nonadecenoyl-CoA + H+ + NADPH -> pmet_HMR_2262 in the cytosol. (arm), encoded by TECR or TECRL.
- 0.0016244 prot_Q9NZ01 [extracellular] + pmet_HMR_2262 [cytosol] -> NADP+ [cytosol] + nonadecanoyl-CoA [cytosol]. (No1), encoded by TECR.
- H+ + malonyl-CoA + nonadecanoyl-CoA -> pmet_HMR_2263 in the cytosol. (arm), encoded by ELOVL5 or ELOVL1 or ELOVL4 or ELOVL3 or ELOVL7 or ELOVL6 or ELOVL2.
- 0.00010288 prot_Q9NYP7 [extracellular] + pmet_HMR_2263 [cytosol] -> 3-oxoheneicosanoyl-CoA [cytosol] + CO2 [cytosol] + CoA [cytosol]. (No1), encoded by ELOVL5.
- 3-oxoheneicosanoyl-CoA [cytosol] + H+ [cytosol] + NADPH [cytosol] + 4.7893e-05 prot_Q53GQ0 [extracellular] -> 3-hydroxyheneicosanoyl-CoA [cytosol] + NADP+ [cytosol]. (No1), encoded by HSD17B12.
- 3-hydroxyheneicosanoyl-CoA -> pmet_HMR_2265 in the cytosol. (arm), encoded by HACD3 or HIGD2A or HACD1 or HACD4 or HACD2.
- 6.6138e-11 prot_Q9P035 [extracellular] + pmet_HMR_2265 [cytosol] -> (2E)-heneicosenoyl-CoA [cytosol] + H2O [cytosol]. (No1), encoded by HACD3.
- (2E)-heneicosenoyl-CoA + H+ + NADPH -> pmet_HMR_2266 in the cytosol. (arm), encoded by TECR or TECRL.
- 0.0016244 prot_Q9NZ01 [extracellular] + pmet_HMR_2266 [cytosol] -> heneicosanoyl-CoA [cytosol] + NADP+ [cytosol]. (No1), encoded by TECR.
- H+ + heneicosanoyl-CoA + malonyl-CoA -> pmet_HMR_2267 in the cytosol. (arm), encoded by ELOVL5 or ELOVL1 or ELOVL4 or ELOVL3 or ELOVL7 or ELOVL6 or ELOVL2.
- 0.00010288 prot_Q9NYP7 [extracellular] + pmet_HMR_2267 [cytosol] -> 3-oxotricosanoyl-CoA [cytosol] + CO2 [cytosol] + CoA [cytosol]. (No1), encoded by ELOVL5.
- 3-oxotricosanoyl-CoA [cytosol] + H+ [cytosol] + NADPH [cytosol] + 4.7893e-05 prot_Q53GQ0 [extracellular] -> 3-hydroxytricosanoyl-CoA [cytosol] + NADP+ [cytosol]. (No1), encoded by HSD17B12.
- 3-hydroxytricosanoyl-CoA -> pmet_HMR_2269 in the cytosol. (arm), encoded by HACD3 or HIGD2A or HACD1 or HACD4 or HACD2.
- 6.6138e-11 prot_Q9P035 [extracellular] + pmet_HMR_2269 [cytosol] -> (2E)-tricosenoyl-CoA [cytosol] + H2O [cytosol]. (No1), encoded by HACD3.
- (2E)-tricosenoyl-CoA [cytosol] + H+ [cytosol] + NADPH [cytosol] + 0.0016244 prot_Q9NZ01 [extracellular] -> NADP+ [cytosol] + tricosanoyl-CoA [cytosol]. (No1), encoded by TECR.
- 6.6138e-11 prot_Q9BW72 [extracellular] + pmet_HMR_2269 [cytosol] -> (2E)-tricosenoyl-CoA [cytosol] + H2O [cytosol]. (No2), encoded by HIGD2A.
- 6.6138e-11 prot_B0YJ81 [extracellular] + pmet_HMR_2269 [cytosol] -> (2E)-tricosenoyl-CoA [cytosol] + H2O [cytosol]. (No3), encoded by HACD1.
- 6.6138e-11 prot_Q5VWC8 [extracellular] + pmet_HMR_2269 [cytosol] -> (2E)-tricosenoyl-CoA [cytosol] + H2O [cytosol]. (No4), encoded by HACD4.
- 6.6138e-11 prot_Q6Y1H2 [extracellular] + pmet_HMR_2269 [cytosol] -> (2E)-tricosenoyl-CoA [cytosol] + H2O [cytosol]. (No5), encoded by HACD2.
- 0.00010288 prot_Q9BW60 [extracellular] + pmet_HMR_2267 [cytosol] -> 3-oxotricosanoyl-CoA [cytosol] + CO2 [cytosol] + CoA [cytosol]. (No2), encoded by ELOVL1.
- 0.00010288 prot_Q9GZR5 [extracellular] + pmet_HMR_2267 [cytosol] -> 3-oxotricosanoyl-CoA [cytosol] + CO2 [cytosol] + CoA [cytosol]. (No3), encoded by ELOVL4.
- 0.00010288 prot_Q9HB03 [extracellular] + pmet_HMR_2267 [cytosol] -> 3-oxotricosanoyl-CoA [cytosol] + CO2 [cytosol] + CoA [cytosol]. (No4), encoded by ELOVL3.
- 0.00010288 prot_A1L3X0 [extracellular] + pmet_HMR_2267 [cytosol] -> 3-oxotricosanoyl-CoA [cytosol] + CO2 [cytosol] + CoA [cytosol]. (No5), encoded by ELOVL7.
- 0.00010288 prot_Q9H5J4 [extracellular] + pmet_HMR_2267 [cytosol] -> 3-oxotricosanoyl-CoA [cytosol] + CO2 [cytosol] + CoA [cytosol]. (No6), encoded by ELOVL6.
- 0.00010288 prot_Q9NXB9 [extracellular] + pmet_HMR_2267 [cytosol] -> 3-oxotricosanoyl-CoA [cytosol] + CO2 [cytosol] + CoA [cytosol]. (No7), encoded by ELOVL2.
- 0.0016244 prot_Q5HYJ1 [extracellular] + pmet_HMR_2266 [cytosol] -> heneicosanoyl-CoA [cytosol] + NADP+ [cytosol]. (No2), encoded by TECRL.
- 6.6138e-11 prot_Q9BW72 [extracellular] + pmet_HMR_2265 [cytosol] -> (2E)-heneicosenoyl-CoA [cytosol] + H2O [cytosol]. (No2), encoded by HIGD2A.
- 6.6138e-11 prot_B0YJ81 [extracellular] + pmet_HMR_2265 [cytosol] -> (2E)-heneicosenoyl-CoA [cytosol] + H2O [cytosol]. (No3), encoded by HACD1.
- 6.6138e-11 prot_Q5VWC8 [extracellular] + pmet_HMR_2265 [cytosol] -> (2E)-heneicosenoyl-CoA [cytosol] + H2O [cytosol]. (No4), encoded by HACD4.
- 6.6138e-11 prot_Q6Y1H2 [extracellular] + pmet_HMR_2265 [cytosol] -> (2E)-heneicosenoyl-CoA [cytosol] + H2O [cytosol]. (No5), encoded by HACD2.
- 0.00010288 prot_Q9BW60 [extracellular] + pmet_HMR_2263 [cytosol] -> 3-oxoheneicosanoyl-CoA [cytosol] + CO2 [cytosol] + CoA [cytosol]. (No2), encoded by ELOVL1.
- 0.00010288 prot_Q9GZR5 [extracellular] + pmet_HMR_2263 [cytosol] -> 3-oxoheneicosanoyl-CoA [cytosol] + CO2 [cytosol] + CoA [cytosol]. (No3), encoded by ELOVL4.
- 0.00010288 prot_Q9HB03 [extracellular] + pmet_HMR_2263 [cytosol] -> 3-oxoheneicosanoyl-CoA [cytosol] + CO2 [cytosol] + CoA [cytosol]. (No4), encoded by ELOVL3.
- 0.00010288 prot_A1L3X0 [extracellular] + pmet_HMR_2263 [cytosol] -> 3-oxoheneicosanoyl-CoA [cytosol] + CO2 [cytosol] + CoA [cytosol]. (No5), encoded by ELOVL7.
- 0.00010288 prot_Q9H5J4 [extracellular] + pmet_HMR_2263 [cytosol] -> 3-oxoheneicosanoyl-CoA [cytosol] + CO2 [cytosol] + CoA [cytosol]. (No6), encoded by ELOVL6.
- 0.00010288 prot_Q9NXB9 [extracellular] + pmet_HMR_2263 [cytosol] -> 3-oxoheneicosanoyl-CoA [cytosol] + CO2 [cytosol] + CoA [cytosol]. (No7), encoded by ELOVL2.
- 0.0016244 prot_Q5HYJ1 [extracellular] + pmet_HMR_2262 [cytosol] -> NADP+ [cytosol] + nonadecanoyl-CoA [cytosol]. (No2), encoded by TECRL.
- 6.6138e-11 prot_Q9BW72 [extracellular] + pmet_HMR_2261 [cytosol] -> (2E)-nonadecenoyl-CoA [cytosol] + H2O [cytosol]. (No2), encoded by HIGD2A.
- 6.6138e-11 prot_B0YJ81 [extracellular] + pmet_HMR_2261 [cytosol] -> (2E)-nonadecenoyl-CoA [cytosol] + H2O [cytosol]. (No3), encoded by HACD1.
- 6.6138e-11 prot_Q5VWC8 [extracellular] + pmet_HMR_2261 [cytosol] -> (2E)-nonadecenoyl-CoA [cytosol] + H2O [cytosol]. (No4), encoded by HACD4.
- 6.6138e-11 prot_Q6Y1H2 [extracellular] + pmet_HMR_2261 [cytosol] -> (2E)-nonadecenoyl-CoA [cytosol] + H2O [cytosol]. (No5), encoded by HACD2.
- 0.00010288 prot_Q9BW60 [extracellular] + pmet_HMR_2259 [cytosol] -> 3-oxononadecanoyl-CoA [cytosol] + CO2 [cytosol] + CoA [cytosol]. (No2), encoded by ELOVL1.
- 0.00010288 prot_Q9GZR5 [extracellular] + pmet_HMR_2259 [cytosol] -> 3-oxononadecanoyl-CoA [cytosol] + CO2 [cytosol] + CoA [cytosol]. (No3), encoded by ELOVL4.
- 0.00010288 prot_Q9HB03 [extracellular] + pmet_HMR_2259 [cytosol] -> 3-oxononadecanoyl-CoA [cytosol] + CO2 [cytosol] + CoA [cytosol]. (No4), encoded by ELOVL3.
- 0.00010288 prot_A1L3X0 [extracellular] + pmet_HMR_2259 [cytosol] -> 3-oxononadecanoyl-CoA [cytosol] + CO2 [cytosol] + CoA [cytosol]. (No5), encoded by ELOVL7.
- 0.00010288 prot_Q9H5J4 [extracellular] + pmet_HMR_2259 [cytosol] -> 3-oxononadecanoyl-CoA [cytosol] + CO2 [cytosol] + CoA [cytosol]. (No6), encoded by ELOVL6.
- 0.00010288 prot_Q9NXB9 [extracellular] + pmet_HMR_2259 [cytosol] -> 3-oxononadecanoyl-CoA [cytosol] + CO2 [cytosol] + CoA [cytosol]. (No7), encoded by ELOVL2.